A KEGG organism pathway
Organism: Pseudomonas rhizophila (Prokaryotes > Bacteria > other Gammaproteobacteria > Pseudomonas) (part 1 of 3)
Projected from a reference pathway through KEGG orthologs, so not all of it need apply to this organism.

## Reaction sequence 1
1) Pyruvate <=> (S)-2-Acetolactate. (S)-2-Acetolactate + CO2 <=> 2 Pyruvate (R00226, EC 2.2.1.6). Catalysed by acetolactate synthase I/II/III large subunit: CRX69_09605, CRX69_22745; acetolactate synthase I/III small subunit: CRX69_22740.
2) (S)-2-Acetolactate <=> 3-Hydroxy-3-methyl-2-oxobutanoic acid (R05071, EC 1.1.1.86). Catalysed by ketol-acid reductoisomerase: CRX69_22735.
3) 3-Hydroxy-3-methyl-2-oxobutanoic acid <=> (R)-2,3-Dihydroxy-3-methylbutanoate. (R)-2,3-Dihydroxy-3-methylbutanoate + NADP+ <=> 3-Hydroxy-3-methyl-2-oxobutanoic acid + NADPH + H+ (R04440, EC 1.1.1.86). Catalysed by ketol-acid reductoisomerase: CRX69_22735.
- Alternative to steps 2-3: (S)-2-Acetolactate => (R)-2,3-Dihydroxy-3-methylbutanoate. (R)-2,3-Dihydroxy-3-methylbutanoate + NADP+ <=> (S)-2-Acetolactate + NADPH + H+ (R04439, EC 1.1.1.86). Catalysed by ketol-acid reductoisomerase: CRX69_22735.
4) (R)-2,3-Dihydroxy-3-methylbutanoate <=> 3-Methyl-2-oxobutanoic acid. (R)-2,3-Dihydroxy-3-methylbutanoate <=> 3-Methyl-2-oxobutanoic acid + H2O (R04441, EC 4.2.1.9). Catalysed by dihydroxy-acid dehydratase: CRX69_00925, CRX69_21220.
5) 3-Methyl-2-oxobutanoic acid <=> L-Valine. L-Valine + 2-Oxoglutarate <=> 3-Methyl-2-oxobutanoic acid + L-Glutamate (R01214, EC 2.6.1.42). Catalysed by branched-chain amino acid aminotransferase: CRX69_20205.
6) New starting compound: 2-Oxobutanoate <=> (S)-2-Aceto-2-hydroxybutanoate. Pyruvate + 2-Oxobutanoate <=> (S)-2-Aceto-2-hydroxybutanoate + CO2 (R08648, EC 2.2.1.6). Catalysed by acetolactate synthase I/II/III large subunit: CRX69_09605, CRX69_22745; acetolactate synthase I/III small subunit: CRX69_22740.
7) (S)-2-Aceto-2-hydroxybutanoate <=> (R)-3-Hydroxy-3-methyl-2-oxopentanoate (R05069, EC 1.1.1.86). Catalysed by ketol-acid reductoisomerase: CRX69_22735.
8) (R)-3-Hydroxy-3-methyl-2-oxopentanoate <=> (R)-2,3-Dihydroxy-3-methylpentanoate. (R)-2,3-Dihydroxy-3-methylpentanoate + NADP+ <=> (R)-3-Hydroxy-3-methyl-2-oxopentanoate + NADPH + H+ (R05068, EC 1.1.1.86). Catalysed by ketol-acid reductoisomerase: CRX69_22735.
9) (R)-2,3-Dihydroxy-3-methylpentanoate <=> (S)-3-Methyl-2-oxopentanoic acid. (R)-2,3-Dihydroxy-3-methylpentanoate <=> (S)-3-Methyl-2-oxopentanoic acid + H2O (R05070, EC 4.2.1.9). Catalysed by dihydroxy-acid dehydratase: CRX69_00925, CRX69_21220.
10) (S)-3-Methyl-2-oxopentanoic acid <=> L-Isoleucine. L-Isoleucine + 2-Oxoglutarate <=> (S)-3-Methyl-2-oxopentanoic acid + L-Glutamate (R02199, EC 2.6.1.42). Catalysed by branched-chain amino acid aminotransferase: CRX69_20205.

## Reaction sequence 2
1) GTP <=> 2,5-Diamino-6-(5-phospho-D-ribosylamino)pyrimidin-4(3H)-one. GTP + 4 H2O <=> Formate + 2,5-Diamino-6-(5-phospho-D-ribosylamino)pyrimidin-4(3H)-one + 2 Orthophosphate (R00425, EC 3.5.4.25). Catalysed by GTP cyclohydrolase II: ribA (CRX69_07255); 3,4-dihydroxy 2-butanone 4-phosphate synthase / GTP cyclohydrolase II: ribB (CRX69_07225), CRX69_18790.
2) 2,5-Diamino-6-(5-phospho-D-ribosylamino)pyrimidin-4(3H)-one <=> 5-Amino-6-(5'-phosphoribosylamino)uracil. 2,5-Diamino-6-(5-phospho-D-ribosylamino)pyrimidin-4(3H)-one + H2O <=> 5-Amino-6-(5'-phosphoribosylamino)uracil + Ammonia (R03459, EC 3.5.4.26). Catalysed by diaminohydroxyphosphoribosylaminopyrimidine deaminase / 5-amino-6-(5-phosphoribosylamino)uracil reductase: ribD (CRX69_07215).
3) 5-Amino-6-(5'-phosphoribosylamino)uracil <=> 5-Amino-6-(5'-phospho-D-ribitylamino)uracil. 5-Amino-6-(5'-phospho-D-ribitylamino)uracil + NADP+ <=> 5-Amino-6-(5'-phosphoribosylamino)uracil + NADPH + H+ (R03458, EC 1.1.1.193). Catalysed by diaminohydroxyphosphoribosylaminopyrimidine deaminase / 5-amino-6-(5-phosphoribosylamino)uracil reductase: ribD.
4) 5-Amino-6-(5'-phospho-D-ribitylamino)uracil <=> 5-Amino-6-(1-D-ribitylamino)uracil. 5-Amino-6-(5'-phospho-D-ribitylamino)uracil + H2O <=> 5-Amino-6-(1-D-ribitylamino)uracil + Orthophosphate (R07280, EC 3.1.3.104). Catalysed by FMN hydrolase / 5-amino-6-(5-phospho-D-ribitylamino)uracil phosphatase: CRX69_00375.
5) New starting compound: D-Ribulose 5-phosphate <=> L-3,4-Dihydroxybutan-2-one 4-phosphate. D-Ribulose 5-phosphate <=> L-3,4-Dihydroxybutan-2-one 4-phosphate + Formate (R07281, EC 4.1.99.12). Catalysed by 3,4-dihydroxy 2-butanone 4-phosphate synthase / GTP cyclohydrolase II: ribB, CRX69_18790.
6) 5-Amino-6-(1-D-ribitylamino)uracil + L-3,4-Dihydroxybutan-2-one 4-phosphate <=> 6,7-Dimethyl-8-(D-ribityl)lumazine. 5-Amino-6-(1-D-ribitylamino)uracil + L-3,4-Dihydroxybutan-2-one 4-phosphate <=> 6,7-Dimethyl-8-(D-ribityl)lumazine + 2 H2O + Orthophosphate (R04457, EC 2.5.1.78). Catalysed by 6,7-dimethyl-8-ribityllumazine synthase: CRX69_05915, CRX69_07230.
7) 6,7-Dimethyl-8-(D-ribityl)lumazine <=> Riboflavin. 2 6,7-Dimethyl-8-(D-ribityl)lumazine <=> Riboflavin + 5-Amino-6-(1-D-ribitylamino)uracil (R00066, EC 2.5.1.9). Catalysed by riboflavin synthase: CRX69_07220.
8) Riboflavin <=> FMN. ATP + Riboflavin <=> ADP + FMN (R00549, EC 2.7.1.26). Catalysed by riboflavin kinase / FMN adenylyltransferase: CRX69_23090.
9) FMN <=> FAD. ATP + FMN <=> Diphosphate + FAD (R00161, EC 2.7.7.2). Catalysed by riboflavin kinase / FMN adenylyltransferase: CRX69_23090.

## Reaction sequence 3 (genes listed for only part of it)
1) 5-Phospho-alpha-D-ribose 1-diphosphate <=> 1-(5-Phospho-D-ribosyl)-ATP. 1-(5-Phospho-D-ribosyl)-ATP + Diphosphate <=> ATP + 5-Phospho-alpha-D-ribose 1-diphosphate (R01071, EC 2.4.2.17). Catalysed by ATP phosphoribosyltransferase: CRX69_08500; ATP phosphoribosyltransferase regulatory subunit: CRX69_02190.
2) 1-(5-Phospho-D-ribosyl)-ATP <=> Phosphoribosyl-AMP. 1-(5-Phospho-D-ribosyl)-ATP + H2O <=> Phosphoribosyl-AMP + Diphosphate (R04035, EC 3.6.1.31). Catalysed by phosphoribosyl-ATP pyrophosphohydrolase: CRX69_01220.
3) Phosphoribosyl-AMP <=> 5-(5-Phospho-D-ribosylaminoformimino)-1-(5-phosphoribosyl)-imidazole-4-carboxamide. Phosphoribosyl-AMP + H2O <=> 5-(5-Phospho-D-ribosylaminoformimino)-1-(5-phosphoribosyl)-imidazole-4-carboxamide (R04037, EC 3.5.4.19). Catalysed by phosphoribosyl-AMP cyclohydrolase: CRX69_01225.
4) 5-(5-Phospho-D-ribosylaminoformimino)-1-(5-phosphoribosyl)-imidazole-4-carboxamide <=> N-(5'-Phospho-D-1'-ribulosylformimino)-5-amino-1-(5''-phospho-D-ribosyl)-4-imidazolecarboxamide (R04640, EC 5.3.1.16). Catalysed by phosphoribosylformimino-5-aminoimidazole carboxamide ribotide isomerase: hisA (CRX69_24915).
5) N-(5'-Phospho-D-1'-ribulosylformimino)-5-amino-1-(5''-phospho-D-ribosyl)-4-imidazolecarboxamide <=> D-erythro-1-(Imidazol-4-yl)glycerol 3-phosphate. N-(5'-Phospho-D-1'-ribulosylformimino)-5-amino-1-(5''-phospho-D-ribosyl)-4-imidazolecarboxamide + L-Glutamine <=> D-erythro-1-(Imidazol-4-yl)glycerol 3-phosphate + 1-(5'-Phosphoribosyl)-5-amino-4-imidazolecarboxamide + L-Glutamate (R04558, EC 4.3.2.10). Catalysed by imidazole glycerol-phosphate synthase subunit HisF: CRX69_24910; imidazole glycerol-phosphate synthase subunit HisH: CRX69_24925.
6) D-erythro-1-(Imidazol-4-yl)glycerol 3-phosphate <=> 3-(Imidazol-4-yl)-2-oxopropyl phosphate. D-erythro-1-(Imidazol-4-yl)glycerol 3-phosphate <=> 3-(Imidazol-4-yl)-2-oxopropyl phosphate + H2O (R03457, EC 4.2.1.19). Catalysed by imidazoleglycerol-phosphate dehydratase: CRX69_24930.
7) 3-(Imidazol-4-yl)-2-oxopropyl phosphate <=> L-Histidinol phosphate. L-Histidinol phosphate + 2-Oxoglutarate <=> 3-(Imidazol-4-yl)-2-oxopropyl phosphate + L-Glutamate (R03243, EC 2.6.1.9). Catalysed by histidinol-phosphate aminotransferase: CRX69_08510, CRX69_12975.
8) L-Histidinol phosphate <=> L-Histidinol. Reaction R03013. No gene is listed for this step.
9) L-Histidinol <=> L-Histidinal. L-Histidinol + NAD+ <=> L-Histidinal + NADH + H+ (R03012, EC 1.1.1.23). Catalysed by histidinol dehydrogenase: hisD (CRX69_08505).
10) L-Histidinal <=> L-Histidine. L-Histidinal + H2O + NAD+ <=> L-Histidine + NADH + H+ (R01163, EC 1.1.1.23). Catalysed by histidinol dehydrogenase: hisD.

## Reaction sequence 4
1) Chorismate <=> 4-Hydroxybenzoate. 4-Hydroxybenzoate + Pyruvate <=> Chorismate (R01302, EC 4.1.3.40). Catalysed by chorismate lyase: CRX69_25765.
2) 4-Hydroxybenzoate + all-trans-Polyprenyl diphosphate <=> 4-Hydroxy-3-polyprenylbenzoate. all-trans-Polyprenyl diphosphate + 4-Hydroxybenzoate <=> 4-Hydroxy-3-polyprenylbenzoate + Diphosphate (R05000, EC 2.5.1.39). Catalysed by 4-hydroxybenzoate polyprenyltransferase: ubiA (CRX69_25770).
3) 4-Hydroxy-3-polyprenylbenzoate <=> 2-Polyprenylphenol. 2-Polyprenylphenol + CO2 <=> 4-Hydroxy-3-polyprenylbenzoate (R04985, EC 4.1.1.98). Catalysed by 4-hydroxy-3-polyprenylbenzoate decarboxylase: CRX69_00615; flavin prenyltransferase: CRX69_07490.
4) 2-Polyprenylphenol <=> 2-Polyprenyl-6-hydroxyphenol. 2-Polyprenylphenol + NADPH + H+ + Oxygen <=> 2-Polyprenyl-6-hydroxyphenol + NADP+ + H2O (R08768, EC 1.14.13.240). Catalysed by 2-polyprenylphenol 6-hydroxylase: CRX69_00705.
5) 2-Polyprenyl-6-hydroxyphenol <=> 2-Polyprenyl-6-methoxyphenol. 2-Polyprenyl-6-hydroxyphenol + S-Adenosyl-L-methionine <=> 2-Polyprenyl-6-methoxyphenol + S-Adenosyl-L-homocysteine (R08769, EC 2.1.1.222). Catalysed by 2-polyprenyl-6-hydroxyphenyl methylase / 3-demethylubiquinone-9 3-methyltransferase: CRX69_12945.
6) 2-Polyprenyl-6-methoxyphenol <=> 2-Methoxy-6-all-trans-polyprenyl-1,4-benzoquinol. 2-Polyprenyl-6-methoxyphenol + Oxygen <=> 2-Methoxy-6-all-trans-polyprenyl-1,4-benzoquinol + H2O (R12658, EC 1.14.13.-). Catalysed by 2-octaprenyl-6-methoxyphenol hydroxylase: CRX69_00700.
7) 2-Methoxy-6-all-trans-polyprenyl-1,4-benzoquinol <=> 5-Methoxy-2-methyl-3-(all-trans-polyprenyl)benzene-1,4-diol. S-Adenosyl-L-methionine + 2-Methoxy-6-all-trans-polyprenyl-1,4-benzoquinol <=> S-Adenosyl-L-homocysteine + 5-Methoxy-2-methyl-3-(all-trans-polyprenyl)benzene-1,4-diol (R09737, EC 2.1.1.201). Catalysed by demethylmenaquinone methyltransferase / 2-methoxy-6-polyprenyl-1,4-benzoquinol methylase: CRX69_01240.
8) 5-Methoxy-2-methyl-3-(all-trans-polyprenyl)benzene-1,4-diol <=> 3-Demethylubiquinol. 5-Methoxy-2-methyl-3-(all-trans-polyprenyl)benzene-1,4-diol + Reduced acceptor + Oxygen <=> 3-Demethylubiquinol + Acceptor + H2O (R12067, EC 1.14.99.60). Catalysed by 3-demethoxyubiquinol 3-hydroxylase: CRX69_23745.
9) 3-Demethylubiquinol <=> Ubiquinol. S-Adenosyl-L-methionine + 3-Demethylubiquinol <=> S-Adenosyl-L-homocysteine + Ubiquinol (R12657, EC 2.1.1.64). Catalysed by 2-polyprenyl-6-hydroxyphenyl methylase / 3-demethylubiquinone-9 3-methyltransferase: CRX69_12945.

## Reaction sequence 5
1) Chorismate <=> 4-Hydroxybenzoate. Reaction R01302 (CRX69_25765), as in step 1 of reaction sequence 4.
2) 4-Hydroxybenzoate + all-trans-Polyprenyl diphosphate <=> 4-Hydroxy-3-polyprenylbenzoate. Reaction R05000 (ubiA), as in step 2 of reaction sequence 4.
3) 4-Hydroxy-3-polyprenylbenzoate <=> 2-Polyprenylphenol. Reaction R04985 (CRX69_00615, CRX69_07490), as in step 3 of reaction sequence 4.
4) 2-Polyprenylphenol <=> 2-Polyprenyl-6-hydroxyphenol. 2-Polyprenylphenol + Prephenate + Acceptor <=> 2-Polyprenyl-6-hydroxyphenol + Phenylpyruvate + CO2 + Reduced acceptor (R13439, EC 1.97.1.15). Catalysed by 2-(all-trans-polyprenyl)phenol 6-hydroxylase (prephenate) UbiU: CRX69_16790; 2-(all-trans-polyprenyl)phenol 6-hydroxylase (prephenate) UbiV: CRX69_16795.
5) 2-Polyprenyl-6-hydroxyphenol <=> 2-Polyprenyl-6-methoxyphenol. Reaction R08769 (CRX69_12945), as in step 5 of reaction sequence 4.
6) 2-Polyprenyl-6-methoxyphenol <=> 2-Methoxy-6-all-trans-polyprenyl-1,4-benzoquinol. 2-Polyprenyl-6-methoxyphenol + Prephenate + Acceptor <=> 2-Methoxy-6-all-trans-polyprenyl-1,4-benzoquinol + Phenylpyruvate + CO2 + Reduced acceptor (R13440, EC 1.97.1.15). Catalysed by 2-(all-trans-polyprenyl)phenol 6-hydroxylase (prephenate) UbiU: CRX69_16790; 2-(all-trans-polyprenyl)phenol 6-hydroxylase (prephenate) UbiV: CRX69_16795.
7) 2-Methoxy-6-all-trans-polyprenyl-1,4-benzoquinol <=> 5-Methoxy-2-methyl-3-(all-trans-polyprenyl)benzene-1,4-diol. Reaction R09737 (CRX69_01240), as in step 7 of reaction sequence 4.
8) 5-Methoxy-2-methyl-3-(all-trans-polyprenyl)benzene-1,4-diol <=> 3-Demethylubiquinol. 5-Methoxy-2-methyl-3-(all-trans-polyprenyl)benzene-1,4-diol + Prephenate + Acceptor <=> 3-Demethylubiquinol + Phenylpyruvate + CO2 + Reduced acceptor (R13441, EC 1.97.1.15). Catalysed by 2-(all-trans-polyprenyl)phenol 6-hydroxylase (prephenate) UbiU: CRX69_16790; 2-(all-trans-polyprenyl)phenol 6-hydroxylase (prephenate) UbiV: CRX69_16795.
9) 3-Demethylubiquinol <=> Ubiquinol. Reaction R12657 (CRX69_12945), as in step 9 of reaction sequence 4.

## Reaction sequence 6
1) Phosphoenolpyruvate + D-Erythrose 4-phosphate <=> 2-Dehydro-3-deoxy-D-arabino-heptonate 7-phosphate. Phosphoenolpyruvate + D-Erythrose 4-phosphate + H2O <=> 2-Dehydro-3-deoxy-D-arabino-heptonate 7-phosphate + Orthophosphate (R01826, EC 2.5.1.54). Catalysed by 3-deoxy-7-phosphoheptulonate synthase: CRX69_13240, CRX69_13320, CRX69_19445.
2) 2-Dehydro-3-deoxy-D-arabino-heptonate 7-phosphate <=> 3-Dehydroquinate. 2-Dehydro-3-deoxy-D-arabino-heptonate 7-phosphate <=> 3-Dehydroquinate + Orthophosphate (R03083, EC 4.2.3.4). Catalysed by 3-dehydroquinate synthase: CRX69_01360.
3) 3-Dehydroquinate <=> 3-Dehydroshikimate. 3-Dehydroquinate <=> 3-Dehydroshikimate + H2O (R03084, EC 4.2.1.10). Catalysed by 3-dehydroquinate dehydratase II: aroQ (CRX69_02645), aroQ (CRX69_23330).
4) 3-Dehydroshikimate <=> Shikimate. Shikimate + NADP+ <=> 3-Dehydroshikimate + NADPH + H+ (R02413, EC 1.1.1.25). Catalysed by shikimate dehydrogenase: CRX69_26650.
5) Shikimate <=> Shikimate 3-phosphate. ATP + Shikimate <=> ADP + Shikimate 3-phosphate (R02412, EC 2.7.1.71). Catalysed by shikimate kinase: CRX69_01355.
6) Shikimate 3-phosphate <=> 5-O-(1-Carboxyvinyl)-3-phosphoshikimate. Phosphoenolpyruvate + Shikimate 3-phosphate <=> Orthophosphate + 5-O-(1-Carboxyvinyl)-3-phosphoshikimate (R03460, EC 2.5.1.19). Catalysed by cyclohexadieny/prephenate dehydrogenase / 3-phosphoshikimate 1-carboxyvinyltransferase: CRX69_12980.
7) 5-O-(1-Carboxyvinyl)-3-phosphoshikimate <=> Chorismate. 5-O-(1-Carboxyvinyl)-3-phosphoshikimate <=> Chorismate + Orthophosphate (R01714, EC 4.2.3.5). Catalysed by chorismate synthase: CRX69_06740.

## Reaction sequence 7
1) Chorismate <=> Anthranilate. Chorismate + Ammonia <=> Anthranilate + Pyruvate + H2O (R00985, EC 4.1.3.27). Catalysed by anthranilate synthase component I: CRX69_23790; anthranilate synthase component II: CRX69_23780. Alternatively: Chorismate + L-Glutamine <=> Anthranilate + Pyruvate + L-Glutamate (R00986, EC 4.1.3.27). Catalysed by anthranilate synthase component I: CRX69_23790; anthranilate synthase component II: CRX69_23780.
2) Anthranilate <=> N-(5-Phospho-D-ribosyl)anthranilate. N-(5-Phospho-D-ribosyl)anthranilate + Diphosphate <=> Anthranilate + 5-Phospho-alpha-D-ribose 1-diphosphate (R01073, EC 2.4.2.18). Catalysed by anthranilate phosphoribosyltransferase: trpD (CRX69_23775).
3) N-(5-Phospho-D-ribosyl)anthranilate <=> 1-(2-Carboxyphenylamino)-1-deoxy-D-ribulose 5-phosphate (R03509, EC 5.3.1.24). Catalysed by phosphoribosylanthranilate isomerase: CRX69_14430.
4) 1-(2-Carboxyphenylamino)-1-deoxy-D-ribulose 5-phosphate <=> Indoleglycerol phosphate. 1-(2-Carboxyphenylamino)-1-deoxy-D-ribulose 5-phosphate <=> Indoleglycerol phosphate + CO2 + H2O (R03508, EC 4.1.1.48). Catalysed by indole-3-glycerol phosphate synthase: CRX69_23770.
5) Indoleglycerol phosphate <=> L-Tryptophan. L-Serine + Indoleglycerol phosphate <=> L-Tryptophan + D-Glyceraldehyde 3-phosphate + H2O (R02722, EC 4.2.1.20). Catalysed by tryptophan synthase alpha chain: CRX69_26925; tryptophan synthase beta chain: trpB (CRX69_26920).

## Reaction sequence 8
1) L-Aspartate <=> 4-Phospho-L-aspartate. ATP + L-Aspartate <=> ADP + 4-Phospho-L-aspartate (R00480, EC 2.7.2.4). Catalysed by aspartate kinase: CRX69_05930.
2) 4-Phospho-L-aspartate <=> L-Aspartate 4-semialdehyde. L-Aspartate 4-semialdehyde + Orthophosphate + NADP+ <=> 4-Phospho-L-aspartate + NADPH + H+ (R02291, EC 1.2.1.11). Catalysed by aspartate-semialdehyde dehydrogenase: asd (CRX69_14410).
3) L-Aspartate 4-semialdehyde <=> L-Homoserine. L-Homoserine + NAD+ <=> L-Aspartate 4-semialdehyde + NADH + H+ (R01773, EC 1.1.1.3). Catalysed by homoserine dehydrogenase: CRX69_03415, CRX69_07760. Alternatively: L-Homoserine + NADP+ <=> L-Aspartate 4-semialdehyde + NADPH + H+ (R01775, EC 1.1.1.3). Catalysed by homoserine dehydrogenase: CRX69_03415, CRX69_07760.
4) L-Homoserine <=> O-Phospho-L-homoserine. ATP + L-Homoserine <=> ADP + O-Phospho-L-homoserine (R01771, EC 2.7.1.39). Catalysed by phosphoserine / homoserine phosphotransferase: thrH (CRX69_11350); homoserine kinase type II: CRX69_26485.
5) O-Phospho-L-homoserine <=> L-Threonine. O-Phospho-L-homoserine + H2O <=> L-Threonine + Orthophosphate (R01466, EC 4.2.3.1). Catalysed by threonine synthase: CRX69_03420.

## Reaction sequence 9
1) L-Valine <=> 3-Methyl-2-oxobutanoic acid. Reaction R01214 (CRX69_20205), as in step 5 of reaction sequence 1.
2) 3-Methyl-2-oxobutanoic acid <=> 2-Dehydropantoate. 5,10-Methylenetetrahydrofolate + 3-Methyl-2-oxobutanoic acid + H2O <=> Tetrahydrofolate + 2-Dehydropantoate (R01226, EC 2.1.2.11). Catalysed by 3-methyl-2-oxobutanoate hydroxymethyltransferase: panB (CRX69_22855).
3) 2-Dehydropantoate <=> (R)-Pantoate. (R)-Pantoate + NADP+ <=> 2-Dehydropantoate + NADPH + H+ (R02472, EC 1.1.1.169). Catalysed by 2-dehydropantoate 2-reductase: CRX69_09870, CRX69_13245.
4) New starting compound: L-Aspartate <=> beta-Alanine. L-Aspartate <=> beta-Alanine + CO2 (R00489, EC 4.1.1.11). Catalysed by aspartate 1-decarboxylase: CRX69_22865.
5) (R)-Pantoate + beta-Alanine <=> Pantothenate. ATP + (R)-Pantoate + beta-Alanine <=> AMP + Diphosphate + Pantothenate (R02473, EC 6.3.2.1). Catalysed by pantoate--beta-alanine ligase: CRX69_22860.

## Reaction sequence 10
1) 3-Methyl-2-oxobutanoic acid + Acetyl-CoA <=> alpha-Isopropylmalate. alpha-Isopropylmalate + CoA <=> Acetyl-CoA + 3-Methyl-2-oxobutanoic acid + H2O (R01213, EC 2.3.3.13). Catalysed by 2-isopropylmalate synthase: leuA (CRX69_03275).
2) alpha-Isopropylmalate <=> (2R,3S)-3-Isopropylmalate. alpha-Isopropylmalate <=> 2-Isopropylmaleate + H2O (R03968, EC 4.2.1.33). Catalysed by 3-isopropylmalate/(R)-2-methylmalate dehydratase large subunit: leuC (CRX69_14390), leuC (CRX69_21055); 3-isopropylmalate/(R)-2-methylmalate dehydratase small subunit: leuD (CRX69_14395), leuD (CRX69_21060). Then: (2R,3S)-3-Isopropylmalate <=> 2-Isopropylmaleate + H2O (R04001, EC 4.2.1.33). Catalysed by 3-isopropylmalate/(R)-2-methylmalate dehydratase large subunit: leuC; 3-isopropylmalate/(R)-2-methylmalate dehydratase small subunit: leuD.
3) (2R,3S)-3-Isopropylmalate => 4-Methyl-2-oxopentanoate. (2R,3S)-3-Isopropylmalate + NAD+ <=> (2S)-2-Isopropyl-3-oxosuccinate + NADH + H+ (R04426, EC 1.1.1.85). Catalysed by 3-isopropylmalate dehydrogenase: leuB (CRX69_14405). Then: 4-Methyl-2-oxopentanoate + CO2 <=> (2S)-2-Isopropyl-3-oxosuccinate (R01652). Non-enzymatic.

## Reaction sequence 11
1) D-Glucose 1-phosphate <=> dTDP-glucose. dTTP + D-Glucose 1-phosphate <=> Diphosphate + dTDP-glucose (R02328, EC 2.7.7.24). Catalysed by glucose-1-phosphate thymidylyltransferase: rfbA (CRX69_25145).
2) dTDP-glucose <=> dTDP-4-oxo-6-deoxy-D-glucose. dTDP-glucose <=> dTDP-4-oxo-6-deoxy-D-glucose + H2O (R06513, EC 4.2.1.46). Catalysed by dTDP-glucose 4,6-dehydratase: rfbB (CRX69_25140).
3) dTDP-4-oxo-6-deoxy-D-glucose <=> dTDP-4-dehydro-beta-L-rhamnose (R06514, EC 5.1.3.13). Catalysed by dTDP-4-dehydrorhamnose 3,5-epimerase: rfbC (CRX69_12480), rfbC (CRX69_25150).
4) dTDP-4-dehydro-beta-L-rhamnose <=> dTDP-L-rhamnose. dTDP-L-rhamnose + NADP+ <=> dTDP-4-dehydro-beta-L-rhamnose + NADPH + H+ (R02777, EC 1.1.1.133). Catalysed by dTDP-4-dehydrorhamnose reductase: CRX69_07155, rfbD (CRX69_25155).

## Reaction sequence 12
1) Chorismate <=> Prephenate (R01715, EC 5.4.99.5). Catalysed by chorismate mutase: CRX69_24830; chorismate mutase / prephenate dehydratase: CRX69_12970.
2) Prephenate <=> Phenylpyruvate. Prephenate <=> Phenylpyruvate + H2O + CO2 (R01373, EC 4.2.1.51, 4.2.1.91). Catalysed by cyclohexadienyl dehydratase: CRX69_05820; chorismate mutase / prephenate dehydratase: CRX69_12970.
3) Phenylpyruvate <=> L-Phenylalanine. L-Phenylalanine + 2-Oxoglutarate <=> Phenylpyruvate + L-Glutamate (R00694, EC 2.6.1.1, 2.6.1.57, 2.6.1.9). Catalysed by aspartate aminotransferase: CRX69_12410; histidinol-phosphate aminotransferase: CRX69_08510, CRX69_12975; aromatic-amino-acid transaminase: CRX69_14320.

## Reaction sequence 13
1) Chorismate <=> Prephenate. Reaction R01715 (CRX69_24830, CRX69_12970), as in step 1 of reaction sequence 12.
2) Prephenate <=> L-Arogenate. Oxaloacetate + L-Arogenate <=> L-Aspartate + Prephenate (R01731, EC 2.6.1.57). Catalysed by aromatic-amino-acid transaminase: CRX69_14320.
3) L-Arogenate <=> L-Tyrosine. L-Arogenate + NAD+ <=> L-Tyrosine + CO2 + NADH + H+ (R00732, EC 1.3.1.43). Catalysed by cyclohexadieny/prephenate dehydrogenase / 3-phosphoshikimate 1-carboxyvinyltransferase: CRX69_12980.

## Reaction sequence 14
1) L-Serine <=> O-Acetyl-L-serine. L-Serine + Acetyl-CoA <=> O-Acetyl-L-serine + CoA (R00586, EC 2.3.1.30). Catalysed by serine O-acetyltransferase: cysE (CRX69_03170).
2) O-Acetyl-L-serine + Hydrogen sulfide <=> L-Cysteine. O-Acetyl-L-serine + Hydrogen sulfide <=> L-Cysteine + Acetate (R00897, EC 2.5.1.47). Catalysed by cysteine synthase: CRX69_04390, cysK (CRX69_12105).

## Reaction sequence 15 (genes listed for only part of it)
1) L-Glutamate <=> L-Glutamyl-tRNA(Glu). tRNA(Glu) + L-Glutamate + ATP <=> L-Glutamyl-tRNA(Glu) + Diphosphate + AMP (R05578, EC 6.1.1.17). Catalysed by glutamyl-tRNA synthetase: CRX69_14330.
2) L-Glutamyl-tRNA(Glu) <=> (S)-4-Amino-5-oxopentanoate. L-Glutamyl-tRNA(Glu) + NADPH + H+ <=> (S)-4-Amino-5-oxopentanoate + tRNA(Glu) + NADP+ (R04109, EC 1.2.1.70). Catalysed by glutamyl-tRNA reductase: CRX69_22535.
3) (S)-4-Amino-5-oxopentanoate <=> 5-Aminolevulinate. 5-Aminolevulinate <=> (S)-4-Amino-5-oxopentanoate (R02272, EC 5.4.3.8). Catalysed by glutamate-1-semialdehyde 2,1-aminomutase: hemL (CRX69_07680).
4) 5-Aminolevulinate <=> Porphobilinogen. 2 5-Aminolevulinate <=> Porphobilinogen + 2 H2O (R00036, EC 4.2.1.24). Catalysed by porphobilinogen synthase: CRX69_00565, CRX69_18870.
5) Porphobilinogen <=> Hydroxymethylbilane. 4 Porphobilinogen + H2O <=> Hydroxymethylbilane + 4 Ammonia (R00084, EC 2.5.1.61). Catalysed by hydroxymethylbilane synthase: CRX69_00460.
6) Hydroxymethylbilane <=> Uroporphyrinogen III. Reaction R03165. No gene is listed for this step.
7) Uroporphyrinogen III <=> Coproporphyrinogen III. Uroporphyrinogen III <=> Coproporphyrinogen III + 4 CO2 (R03197, EC 4.1.1.37). Catalysed by uroporphyrinogen decarboxylase: CRX69_01385.
8) Coproporphyrinogen III <=> Protoporphyrinogen IX. Coproporphyrinogen III + Oxygen <=> Protoporphyrinogen IX + 2 CO2 + 2 H2O (R03220, EC 1.3.3.3). Catalysed by coproporphyrinogen III oxidase: CRX69_26655. Alternatively: Coproporphyrinogen III + 2 S-Adenosyl-L-methionine <=> Protoporphyrinogen IX + 2 CO2 + 2 L-Methionine + 2 5'-Deoxyadenosine (R06895, EC 1.3.98.3). Catalysed by oxygen-independent coproporphyrinogen III oxidase: hemN (CRX69_13845), CRX69_16390, hemN (CRX69_16395).
9) Protoporphyrinogen IX => Protoporphyrin. Protoporphyrinogen IX + 3 Acceptor <=> Protoporphyrin + 3 Reduced acceptor (R12605, EC 1.3.99.-). Catalysed by protoporphyrinogen IX oxidase: CRX69_23720.
10) Protoporphyrin <=> Heme. Protoporphyrin + Fe2+ <=> Heme + 2 H+ (R00310, EC 4.98.1.1). Catalysed by protoporphyrin/coproporphyrin ferrochelatase: CRX69_22470.

## Reaction sequence 16 (genes listed for only part of it)
1) D-Glyceraldehyde 3-phosphate + Pyruvate <=> 1-Deoxy-D-xylulose 5-phosphate. Pyruvate + D-Glyceraldehyde 3-phosphate <=> 1-Deoxy-D-xylulose 5-phosphate + CO2 (R05636, EC 2.2.1.7). Catalysed by 1-deoxy-D-xylulose-5-phosphate synthase: CRX69_07275.
2) 1-Deoxy-D-xylulose 5-phosphate <=> 2-C-Methyl-D-erythritol 4-phosphate. 2-C-Methyl-D-erythritol 4-phosphate + NADP+ <=> 1-Deoxy-D-xylulose 5-phosphate + NADPH + H+ (R05688, EC 1.1.1.267). Catalysed by 1-deoxy-D-xylulose-5-phosphate reductoisomerase: CRX69_03755.
3) 2-C-Methyl-D-erythritol 4-phosphate <=> 4-(Cytidine 5'-diphospho)-2-C-methyl-D-erythritol. 2-C-Methyl-D-erythritol 4-phosphate + CTP <=> 4-(Cytidine 5'-diphospho)-2-C-methyl-D-erythritol + Diphosphate (R05633, EC 2.7.7.60). Catalysed by 2-C-methyl-D-erythritol 4-phosphate cytidylyltransferase: CRX69_03835.
4) 4-(Cytidine 5'-diphospho)-2-C-methyl-D-erythritol <=> 2-Phospho-4-(cytidine 5'-diphospho)-2-C-methyl-D-erythritol. 4-(Cytidine 5'-diphospho)-2-C-methyl-D-erythritol + ATP <=> 2-Phospho-4-(cytidine 5'-diphospho)-2-C-methyl-D-erythritol + ADP (R05634, EC 2.7.1.148). Catalysed by 4-diphosphocytidyl-2-C-methyl-D-erythritol kinase: CRX69_22550.
5) 2-Phospho-4-(cytidine 5'-diphospho)-2-C-methyl-D-erythritol <=> 2-C-Methyl-D-erythritol 2,4-cyclodiphosphate. 2-Phospho-4-(cytidine 5'-diphospho)-2-C-methyl-D-erythritol <=> 2-C-Methyl-D-erythritol 2,4-cyclodiphosphate + CMP (R05637, EC 4.6.1.12). Catalysed by 2-C-methyl-D-erythritol 2,4-cyclodiphosphate synthase: CRX69_03855.
6) 2-C-Methyl-D-erythritol 2,4-cyclodiphosphate <=> 1-Hydroxy-2-methyl-2-butenyl 4-diphosphate. 2-C-Methyl-D-erythritol 2,4-cyclodiphosphate + 2 Reduced ferredoxin <=> 1-Hydroxy-2-methyl-2-butenyl 4-diphosphate + H2O + 2 Oxidized ferredoxin (R08689, EC 1.17.7.1). Catalysed by (E)-4-hydroxy-3-methylbut-2-enyl-diphosphate synthase: CRX69_03235. Alternatively: 1-Hydroxy-2-methyl-2-butenyl 4-diphosphate + H2O + Oxidized flavodoxin <=> 2-C-Methyl-D-erythritol 2,4-cyclodiphosphate + Reduced flavodoxin (R10859, EC 1.17.7.3). Catalysed by (E)-4-hydroxy-3-methylbut-2-enyl-diphosphate synthase: CRX69_03235.
7) 1-Hydroxy-2-methyl-2-butenyl 4-diphosphate <=> Isopentenyl diphosphate. 1-Hydroxy-2-methyl-2-butenyl 4-diphosphate + 2 Reduced ferredoxin + 2 H+ <=> Isopentenyl diphosphate + 2 Oxidized ferredoxin + H2O (R05884, EC 1.17.7.4). Catalysed by 4-hydroxy-3-methylbut-2-en-1-yl diphosphate reductase: CRX69_23070.
8) Isopentenyl diphosphate <=> Dimethylallyl diphosphate. Reaction R01123. No gene is listed for this step.

## Reaction sequence 17 (genes listed for only part of it)
1) L-Aspartate <=> 4-Phospho-L-aspartate. Reaction R00480 (CRX69_05930), as in step 1 of reaction sequence 8.
2) 4-Phospho-L-aspartate <=> L-Aspartate 4-semialdehyde. Reaction R02291 (asd), as in step 2 of reaction sequence 8.
3) L-Aspartate 4-semialdehyde <=> (2S,4S)-4-Hydroxy-2,3,4,5-tetrahydrodipicolinate. L-Aspartate 4-semialdehyde + Pyruvate <=> (2S,4S)-4-Hydroxy-2,3,4,5-tetrahydrodipicolinate + H2O (R10147, EC 4.3.3.7). Catalysed by 4-hydroxy-tetrahydrodipicolinate synthase: CRX69_11910.
4) (2S,4S)-4-Hydroxy-2,3,4,5-tetrahydrodipicolinate <=> 2,3,4,5-Tetrahydrodipicolinate. 2,3,4,5-Tetrahydrodipicolinate + NAD+ + H2O <=> (2S,4S)-4-Hydroxy-2,3,4,5-tetrahydrodipicolinate + NADH + H+ (R04198, EC 1.17.1.8). Catalysed by 4-hydroxy-tetrahydrodipicolinate reductase: CRX69_08030. Alternatively: 2,3,4,5-Tetrahydrodipicolinate + NADP+ + H2O <=> (2S,4S)-4-Hydroxy-2,3,4,5-tetrahydrodipicolinate + NADPH + H+ (R04199, EC 1.17.1.8). Catalysed by 4-hydroxy-tetrahydrodipicolinate reductase: CRX69_08030.
5) 2,3,4,5-Tetrahydrodipicolinate <=> LL-2,6-Diaminoheptanedioate. Reaction R07613. No gene is listed for this step.
6) LL-2,6-Diaminoheptanedioate <=> meso-2,6-Diaminoheptanedioate (R02735, EC 5.1.1.7). Catalysed by diaminopimelate epimerase: CRX69_00390, dapF (CRX69_11250), CRX69_14165.
7) meso-2,6-Diaminoheptanedioate <=> L-Lysine. meso-2,6-Diaminoheptanedioate <=> L-Lysine + CO2 (R00451, EC 4.1.1.20). Catalysed by diaminopimelate decarboxylase: lysA (CRX69_00395).

## Reaction sequence 18 (genes listed for only part of it)
1) L-Glutamyl-tRNA(Glu) <=> (S)-4-Amino-5-oxopentanoate. Reaction R04109 (CRX69_22535), as in step 2 of reaction sequence 15.
2) (S)-4-Amino-5-oxopentanoate <=> 5-Aminolevulinate. Reaction R02272 (hemL), as in step 3 of reaction sequence 15.
3) 5-Aminolevulinate <=> Porphobilinogen. Reaction R00036 (CRX69_00565, CRX69_18870), as in step 4 of reaction sequence 15.
4) Porphobilinogen <=> Hydroxymethylbilane. Reaction R00084 (CRX69_00460), as in step 5 of reaction sequence 15.
5) Hydroxymethylbilane <=> Uroporphyrinogen III. Reaction R03165. No gene is listed for this step.
6) Uroporphyrinogen III <=> Precorrin 2. 2 S-Adenosyl-L-methionine + Uroporphyrinogen III <=> 2 S-Adenosyl-L-homocysteine + Precorrin 2 (R03194, EC 2.1.1.107). Catalysed by uroporphyrin-III C-methyltransferase / precorrin-2 dehydrogenase / sirohydrochlorin ferrochelatase: cobA (CRX69_15415); uroporphyrin-III C-methyltransferase: cobA (CRX69_13655), cobA (CRX69_16665); uroporphyrin-III C-methyltransferase: CRX69_00465.

This pathway is Biosynthesis of secondary metabolites - Pseudomonas rhizophila.
KEGG pathway prhz01110
Class: Pathway map
